# Protein export - Bifidobacterium longum subsp. longum GT15
KEGG pathway blz03060
Organism: Bifidobacterium longum subsp. longum GT15 (Prokaryotes > Bacteria > Actinomycetota > Bifidobacterium)
Derived from the reference map by orthology, which does not show that the pathway is active here.
Only part of this genome's gene assignments is listed here.
Class: Genetic Information Processing > Folding, sorting and degradation

Genes:
- BLGT_06340: preprotein translocase subunit SecA [K03070; EC 7.4.2.8]
- secY (BLGT_08875): preprotein translocase subunit SecY [K03076]
- BLGT_02290: signal peptidase [K03100; EC 3.4.21.89]
- BLGT_05160: signal peptidase I [K03100; EC 3.4.21.89]
- BLGT_07095: peptidase A8 [K03101; EC 3.4.23.36]
- BLGT_02010: signal recognition particle [K03106; EC 3.6.5.4]
